Pathway: Bacterial secretion system - Bradyrhizobium sp. SK17
KEGG pathway brk03070
Organism: Bradyrhizobium sp. SK17 (Prokaryotes > Bacteria > Alphaproteobacteria > Bradyrhizobium)
Derived from the reference map by orthology, which does not show that the pathway is active here.
Class: Environmental Information Processing > Membrane transport

## Genes
* CWS35_18430: transporter [K12340]
* CWS35_25245: channel protein TolC [K12340]
* CWS35_16010: HlyD family type I secretion periplasmic adaptor subunit [K11003]
* CWS35_18900: HlyD family type I secretion periplasmic adaptor subunit [K11003]
* CWS35_28955: HlyD family type I secretion periplasmic adaptor subunit [K11003]
* CWS35_16005: type I secretion system permease/ATPase [K11004]
* CWS35_18895: peptidase C39 [K11004]
* CWS35_28960: type I secretion system permease/ATPase [K11004]
* gspD (CWS35_01670): type II secretion system protein GspD [K02453]
* gspD (CWS35_20030): type II secretion system protein GspD [K02453]
* gspD (CWS35_36130): type II secretion system protein GspD [K02453]
* CWS35_01660: type II secretion system F family protein [K02455]
* CWS35_20080: type II secretion system F family protein [K02455]
* CWS35_36110: general secretion pathway protein GspF [K02455]
* gspG (CWS35_36050): type II secretion system protein GspG [K02456]
* CWS35_01650: type II secretion system protein [K02457]
* CWS35_20085: prepilin-type N-terminal cleavage/methylation domain-containing protein [K02457]
* gspH (CWS35_36105): type II secretion system protein GspH [K02457]
* CWS35_01645: general secretion pathway protein GspI [K02458]
* CWS35_20090: hypothetical protein [K02458]
* CWS35_36100: hypothetical protein [K02458]
* CWS35_01640: general secretion pathway protein GspJ [K02459]
* CWS35_20095: prepilin-type cleavage/methylation domain-containing protein [K02459]
* CWS35_36095: hypothetical protein [K02459]
* CWS35_01635: general secretion pathway protein GspK [K02460]
* CWS35_20100: hypothetical protein [K02460]
* CWS35_36120: hypothetical protein [K02460]
* CWS35_01630: fimbrial assembly protein [K02461]
* CWS35_20105: hypothetical protein [K02461]
* CWS35_36090: hypothetical protein [K02461]
* CWS35_01625: general secretion pathway protein GspM [K02462]
* CWS35_20110: hypothetical protein [K02462]
* CWS35_36085: hypothetical protein [K02462]
* CWS35_01665: general secretion pathway protein GspE [K02454; EC 7.4.2.8]
* CWS35_20075: general secretion pathway protein GspE [K02454; EC 7.4.2.8]
* CWS35_36115: secretion system protein E [K02454; EC 7.4.2.8]
* secD (CWS35_23800): protein translocase subunit SecD [K03072]
* secF (CWS35_23805): protein translocase subunit SecF [K03074]
* CWS35_20505: preprotein translocase subunit SecE [K03073]
* CWS35_25675: preprotein translocase subunit SecG [K03075]
* CWS35_20690: preprotein translocase subunit SecY [K03076]
* yajC (CWS35_23795): preprotein translocase subunit YajC [K03210]
* CWS35_09365: membrane protein insertase YidC [K03217]
* CWS35_04280: preprotein translocase subunit SecA [K03070; EC 7.4.2.8]
* CWS35_07070: signal recognition particle-docking protein FtsY [K03110]
* CWS35_06155: protein-export chaperone SecB [K03071]
* CWS35_07025: signal recognition particle protein [K03106; EC 3.6.5.4]
* CWS35_23745: twin-arginine translocase TatA/TatE family subunit [K03116]
* tatB (CWS35_23750): twin-arginine translocase subunit TatB [K03117]
* tatC (CWS35_23755): twin-arginine translocase subunit TatC [K03118]
* CWS35_37535: conjugal transfer protein TrbC [K03197]
* CWS35_37540: conjugal transfer protein [K03198]
* virB9 (CWS35_37580): P-type conjugative transfer protein VirB9 [K03204]
* CWS35_37570: conjugal transfer protein TrbL [K03201]
* CWS35_37575: type VI secretion protein [K03203]
* CWS35_37585: conjugal transfer protein [K03195]
* CWS35_37730: conjugal transfer protein [K03195]
* CWS35_37545: type VI secretion protein [K03199; EC 7.4.2.8]
* virB11 (CWS35_37590): P-type DNA transfer ATPase VirB11 [K03196; EC 7.4.2.8]
* virB11 (CWS35_37735): P-type DNA transfer ATPase VirB11 [K03196; EC 7.4.2.8]
* CWS35_37595: conjugal transfer protein TraG [K03205; EC 7.4.2.8]
* CWS35_37740: conjugal transfer protein TraG [K03205; EC 7.4.2.8]
